fmt.metaG.01044A.bin.149.KEGGprot.extended (emmamglass/reconstructor): Chloroalkane and chloroalkene degradation
Organism: an organism or community that the file does not name
4 reactions and 7 genes.
The model file names no subsystems; reactions are grouped by the subsystem or pathway that their identifiers have in BiGG, VMH, KEGG or MetaCyc, so a group may be only a fragment of its pathway.
Gene identifiers with a prefix, such as rob:CK5_16530, appear to be sequence matches in KEGG and can belong to other species.

1. Reduced Ferredoxin:Acetylene Oxidoreductase (Atp-Hydrolysing) (rxn06926_c), EC 1.18.6.1
   Ethyne + H2O + ATP + H+ + Reducedferredoxin <-> Ethylene + ADP + Phosphate + Oxidizedferredoxin  (cytosol)
   Genes: rob:CK5_16530 or rob:CK5_16610

2. cis-3-Chloro-2-propene-1-ol:NAD+ oxidoreductase (rxn14089_c), EC 1.1.1.1
   cis-3-Chloro-2-propene-1-ol + NAD <-> cis-3-Chloroallyl aldehyde + NADH + H+  (cytosol)
   Genes: rob:CK5_15330 or blab:EYS05_02125 or rto:RTO_14110

3. rxn06890 (rxn06890_c), EC 1.2.1.3
   H2O + cis-3-Chloroallyl aldehyde -> cis-3-Chloroacrylic acid + 3 H+  (cytosol)
   Genes: rob:CK5_25220 or rum:CK1_37570

4. Chloroacetaldehyde:NAD+ oxidoreductase (rxn03598_c), EC 1.2.1.-, 1.2.1.3
   2-Chloroethanal + H2O + NAD <-> Chloroacetic acid + NADH + 2 H+  (cytosol)
   Genes: rob:CK5_25220 or rum:CK1_37570

Genes: rob:CK5_16530, rob:CK5_16610, rob:CK5_15330, blab:EYS05_02125, rto:RTO_14110, rob:CK5_25220, rum:CK1_37570